A KEGG organism pathway
Organism: Tsukamurella tyrosinosolvens (Prokaryotes > Bacteria > Actinomycetota > Tsukamurella)
Genes are placed on KEGG's reference pathway by orthology. The organism may not use every step.

## Reaction sequence 1
1. beta-D-Glucose 6-phosphate => D-Glucono-1,5-lactone 6-phosphate. beta-D-Glucose 6-phosphate + NADP+ <=> D-Glucono-1,5-lactone 6-phosphate + NADPH + H+ (R02736, EC 1.1.1.363, 1.1.1.49). Catalysed by glucose-6-phosphate 1-dehydrogenase: ASU32_08965, ASU32_13940. Alternatively: beta-D-Glucose 6-phosphate + NAD+ <=> D-Glucono-1,5-lactone 6-phosphate + NADH + H+ (R10907, EC 1.1.1.363). Catalysed by glucose-6-phosphate 1-dehydrogenase: ASU32_08965, ASU32_13940.
2. D-Glucono-1,5-lactone 6-phosphate => 6-Phospho-D-gluconate. D-Glucono-1,5-lactone 6-phosphate + H2O <=> 6-Phospho-D-gluconate (R02035, EC 3.1.1.31). Catalysed by 6-phosphogluconolactonase: ASU32_13950.
3. 6-Phospho-D-gluconate => D-Ribulose 5-phosphate. 6-Phospho-D-gluconate + NADP+ <=> D-Ribulose 5-phosphate + CO2 + NADPH + H+ (R01528, EC 1.1.1.44). Catalysed by 6-phosphogluconate dehydrogenase: ASU32_00020, ASU32_08555. Alternatively: 6-Phospho-D-gluconate + NAD+ <=> D-Ribulose 5-phosphate + CO2 + NADH + H+ (R10221, EC 1.1.1.343). Catalysed by 6-phosphogluconate dehydrogenase: ASU32_00020, ASU32_08555.
4. D-Ribulose 5-phosphate <=> D-Xylulose 5-phosphate (R01529, EC 5.1.3.1). Catalysed by ribulose-phosphate 3-epimerase: ASU32_14165.
5. From the product of step 3: D-Ribulose 5-phosphate <=> D-Ribose 5-phosphate. D-Ribose 5-phosphate <=> D-Ribulose 5-phosphate (R01056, EC 5.3.1.6). Catalysed by ribose 5-phosphate isomerase B: ASU32_07970.
6. D-Ribose 5-phosphate + D-Xylulose 5-phosphate <=> Sedoheptulose 7-phosphate + D-Glyceraldehyde 3-phosphate. Sedoheptulose 7-phosphate + D-Glyceraldehyde 3-phosphate <=> D-Ribose 5-phosphate + D-Xylulose 5-phosphate (R01641, EC 2.2.1.1). Catalysed by transketolase: ASU32_13930.
7. Sedoheptulose 7-phosphate + D-Glyceraldehyde 3-phosphate <=> D-Erythrose 4-phosphate + D-Fructose 6-phosphate (R08575, EC 2.2.1.2). Catalysed by transaldolase: ASU32_13935.
8. D-Erythrose 4-phosphate + D-Xylulose 5-phosphate <=> D-Fructose 6-phosphate + D-Glyceraldehyde 3-phosphate. D-Fructose 6-phosphate + D-Glyceraldehyde 3-phosphate <=> D-Erythrose 4-phosphate + D-Xylulose 5-phosphate (R01067, EC 2.2.1.1). Catalysed by transketolase: ASU32_13930.
9. D-Fructose 6-phosphate <=> alpha-D-Glucose 6-phosphate. alpha-D-Glucose 6-phosphate <=> D-Fructose 6-phosphate (R13199, EC 5.3.1.9). Catalysed by glucose-6-phosphate isomerase: ASU32_04740.
10. alpha-D-Glucose 6-phosphate <=> beta-D-Glucose 6-phosphate (R02739, EC 5.3.1.9). Catalysed by glucose-6-phosphate isomerase: ASU32_04740.

## Reaction sequence 2
1. alpha-D-Glucose => alpha-D-Glucose 6-phosphate. ATP + alpha-D-Glucose <=> ADP + alpha-D-Glucose 6-phosphate (R01786, EC 2.7.1.2). Catalysed by glucokinase: ASU32_06360; glucokinase: ASU32_14710. Alternatively: Polyphosphate + alpha-D-Glucose <=> Polyphosphate + alpha-D-Glucose 6-phosphate (R02189, EC 2.7.1.63). Catalysed by polyphosphate glucokinase: ASU32_10090.
2. alpha-D-Glucose 6-phosphate <=> D-Fructose 6-phosphate. Reaction R13199 (ASU32_04740), as in step 9 of reaction sequence 1.
3. D-Fructose 6-phosphate => D-Fructose 1,6-bisphosphate. ATP + D-Fructose 6-phosphate <=> ADP + D-Fructose 1,6-bisphosphate (R00756, EC 2.7.1.11). Catalysed by ATP-dependent phosphofructokinase / diphosphate-dependent phosphofructokinase: ASU32_16195, ASU32_18075.
4. D-Fructose 1,6-bisphosphate <=> Glycerone phosphate + D-Glyceraldehyde 3-phosphate (R01068, EC 4.1.2.13). Catalysed by fructose-bisphosphate aldolase, class II: ASU32_02745, ASU32_18060.
5. Glycerone phosphate <=> D-Glyceraldehyde 3-phosphate. D-Glyceraldehyde 3-phosphate <=> Glycerone phosphate (R01015, EC 5.3.1.1). Catalysed by triosephosphate isomerase (TIM): ASU32_14000.
6. D-Glyceraldehyde 3-phosphate <=> 3-Phospho-D-glyceroyl phosphate. D-Glyceraldehyde 3-phosphate + Orthophosphate + NAD+ <=> 3-Phospho-D-glyceroyl phosphate + NADH + H+ (R01061, EC 1.2.1.12). Catalysed by glyceraldehyde 3-phosphate dehydrogenase (phosphorylating): ASU32_14010, ASU32_15275, ASU32_18055.
7. 3-Phospho-D-glyceroyl phosphate <=> 3-Phospho-D-glycerate. ATP + 3-Phospho-D-glycerate <=> ADP + 3-Phospho-D-glyceroyl phosphate (R01512, EC 2.7.2.3). Catalysed by phosphoglycerate kinase: ASU32_14005.
8. 3-Phospho-D-glycerate <=> 2-Phospho-D-glycerate. 2-Phospho-D-glycerate <=> 3-Phospho-D-glycerate (R01518, EC 5.4.2.11). Catalysed by 2,3-bisphosphoglycerate-dependent phosphoglycerate mutase: ASU32_03325.
9. 2-Phospho-D-glycerate <=> Phosphoenolpyruvate. 2-Phospho-D-glycerate <=> Phosphoenolpyruvate + H2O (R00658, EC 4.2.1.11). Catalysed by enolase 1/2/3: ASU32_05665, ASU32_18050.
10. Phosphoenolpyruvate => Pyruvate. ATP + Pyruvate <=> ADP + Phosphoenolpyruvate (R00200, EC 2.7.1.40). Catalysed by pyruvate kinase: ASU32_13745, ASU32_18065.

## Reaction sequence 3
1. Acetyl-CoA + Oxaloacetate <=> Citrate. Citrate + CoA <=> Acetyl-CoA + H2O + Oxaloacetate (R00351, EC 2.3.3.1). Catalysed by citrate synthase: ASU32_04515, ASU32_04555, ASU32_09360, ASU32_09365.
2. Citrate => Isocitrate. Citrate <=> cis-Aconitate + H2O (R01325, EC 4.2.1.3). Catalysed by aconitate hydratase A / 2-methylisocitrate dehydratase: ASU32_11275. Then: Isocitrate <=> cis-Aconitate + H2O (R01900, EC 4.2.1.3). Catalysed by aconitate hydratase A / 2-methylisocitrate dehydratase: ASU32_11275. Alternatively: Citrate <=> Isocitrate (R01324, EC 4.2.1.3). Catalysed by aconitate hydratase A / 2-methylisocitrate dehydratase: ASU32_11275.
3. Isocitrate => 2-Oxoglutarate. Isocitrate + NADP+ <=> Oxalosuccinate + NADPH + H+ (R01899, EC 1.1.1.42). Catalysed by isocitrate dehydrogenase: ASU32_12250. Then: Oxalosuccinate <=> 2-Oxoglutarate + CO2 (R00268, EC 1.1.1.42). Catalysed by isocitrate dehydrogenase: ASU32_12250. Alternatively: Isocitrate + NADP+ <=> 2-Oxoglutarate + CO2 + NADPH + H+ (R00267, EC 1.1.1.42). Catalysed by isocitrate dehydrogenase: ASU32_12250.
4. 2-Oxoglutarate + Enzyme N6-(lipoyl)lysine => [Dihydrolipoyllysine-residue succinyltransferase] S-succinyldihydrolipoyllysine. 2-Oxoglutarate + Thiamin diphosphate <=> 3-Carboxy-1-hydroxypropyl-ThPP + CO2 (R00621, EC 1.2.4.2). Catalysed by multifunctional 2-oxoglutarate metabolism enzyme: kgd (ASU32_06825). Then: 3-Carboxy-1-hydroxypropyl-ThPP + Enzyme N6-(lipoyl)lysine <=> [Dihydrolipoyllysine-residue succinyltransferase] S-succinyldihydrolipoyllysine + Thiamin diphosphate (R03316, EC 1.2.4.2). Catalysed by multifunctional 2-oxoglutarate metabolism enzyme: kgd. Alternatively: 2-Oxoglutarate + Enzyme N6-(lipoyl)lysine <=> [Dihydrolipoyllysine-residue succinyltransferase] S-succinyldihydrolipoyllysine + CO2 (R01700, EC 1.2.4.2). Catalysed by multifunctional 2-oxoglutarate metabolism enzyme: kgd.
5. [Dihydrolipoyllysine-residue succinyltransferase] S-succinyldihydrolipoyllysine => Succinyl-CoA + Enzyme N6-(dihydrolipoyl)lysine. Succinyl-CoA + Enzyme N6-(dihydrolipoyl)lysine <=> CoA + [Dihydrolipoyllysine-residue succinyltransferase] S-succinyldihydrolipoyllysine (R02570, EC 2.3.1.61). Catalysed by 2-oxoglutarate dehydrogenase E2 component (dihydrolipoamide succinyltransferase): ASU32_18900; multifunctional 2-oxoglutarate metabolism enzyme: kgd.
6. Enzyme N6-(dihydrolipoyl)lysine => Enzyme N6-(lipoyl)lysine. Enzyme N6-(dihydrolipoyl)lysine + NAD+ <=> Enzyme N6-(lipoyl)lysine + NADH + H+ (R07618, EC 1.8.1.4). Catalysed by dihydrolipoyl dehydrogenase: ASU32_20960.
7. Succinyl-CoA <=> Succinate. ATP + Succinate + CoA <=> ADP + Orthophosphate + Succinyl-CoA (R00405, EC 6.2.1.5). Catalysed by succinyl-CoA synthetase alpha subunit: ASU32_04915; succinyl-CoA synthetase beta subunit: ASU32_04910.
8. Succinate <=> Fumarate. Quinone + Succinate <=> Hydroquinone + Fumarate (R02164, EC 1.3.5.1). Catalysed by succinate dehydrogenase flavoprotein subunit: ASU32_18230; succinate dehydrogenase iron-sulfur subunit: ASU32_18235; succinate dehydrogenase cytochrome b subunit: ASU32_18220; succinate dehydrogenase membrane anchor subunit: ASU32_18225.
9. Fumarate <=> (S)-Malate. (S)-Malate <=> Fumarate + H2O (R01082, EC 4.2.1.2). Catalysed by fumarate hydratase, class I: ASU32_05925; fumarate hydratase, class II: aspA (ASU32_05950).
10. (S)-Malate => Oxaloacetate. (S)-Malate + Quinone <=> Oxaloacetate + Hydroquinone (R00361, EC 1.1.5.4). Catalysed by malate dehydrogenase (quinone): ASU32_07190, ASU32_09200.

## Reaction sequence 4
1. Glycine + Lipoylprotein <=> [Protein]-S8-aminomethyldihydrolipoyllysine + CO2 (R03425, EC 1.4.4.2). Catalysed by glycine cleavage system P protein (glycine dehydrogenase): ASU32_12675.
2. [Protein]-S8-aminomethyldihydrolipoyllysine + Tetrahydrofolate <=> Dihydrolipoylprotein + 5,10-Methylenetetrahydrofolate + Ammonia (R04125, EC 2.1.2.10). Catalysed by glycine cleavage system T protein (aminomethyltransferase): ASU32_14905.
3. Dihydrolipoylprotein => Lipoylprotein. Dihydrolipoylprotein + NAD+ <=> Lipoylprotein + NADH + H+ (R03815, EC 1.8.1.4). Catalysed by dihydrolipoyl dehydrogenase: ASU32_20960.
4. From the substrate of step 2: Glycine + Tetrahydrofolate => Ammonia + 5,10-Methylenetetrahydrofolate. Glycine + Tetrahydrofolate + NAD+ <=> 5,10-Methylenetetrahydrofolate + Ammonia + CO2 + NADH + H+ (R01221, EC 1.4.1.27). Catalysed by glycine cleavage system P protein (glycine dehydrogenase): ASU32_12675; dihydrolipoyl dehydrogenase: ASU32_20960; glycine cleavage system T protein (aminomethyltransferase): ASU32_14905; glycine cleavage system H protein: ASU32_12705.

## Reaction sequence 5
1. 3-Phospho-D-glycerate => 3-Phosphonooxypyruvate. 3-Phospho-D-glycerate + NAD+ <=> 3-Phosphonooxypyruvate + NADH + H+ (R01513, EC 1.1.1.95). Catalysed by D-3-phosphoglycerate dehydrogenase / 2-oxoglutarate reductase: ASU32_16100.
2. 3-Phosphonooxypyruvate => O-Phospho-L-serine. O-Phospho-L-serine + 2-Oxoglutarate <=> 3-Phosphonooxypyruvate + L-Glutamate (R04173, EC 2.6.1.52). Catalysed by phosphoserine aminotransferase: ASU32_04510.
3. O-Phospho-L-serine => L-Serine. O-Phospho-L-serine + H2O <=> L-Serine + Orthophosphate (R00582, EC 3.1.3.3). Catalysed by phosphoserine phosphatase: ASU32_16620.

## Reaction sequence 6
1. Propanoyl-CoA => (S)-Methylmalonyl-CoA. ATP + Propanoyl-CoA + HCO3- <=> ADP + Orthophosphate + (S)-Methylmalonyl-CoA (R01859, EC 6.4.1.3). Catalysed by acetyl-CoA/propionyl-CoA/long-chain acyl-CoA carboxylase, biotin carboxylase, biotin carboxyl carrier protein: ASU32_17905; propionyl-CoA/long-chain acyl-CoA carboxylase carboxyl transferase subunit: ASU32_17845; acyl-CoA carboxylase epsilon subunit: ASU32_17850.
2. (S)-Methylmalonyl-CoA => (R)-Methylmalonyl-CoA. (R)-Methylmalonyl-CoA <=> (S)-Methylmalonyl-CoA (R02765, EC 5.1.99.1). Catalysed by methylmalonyl-CoA/ethylmalonyl-CoA epimerase: ASU32_07135.
3. (R)-Methylmalonyl-CoA <=> Succinyl-CoA (R00833, EC 5.4.99.2). Catalysed by methylmalonyl-CoA mutase: ASU32_11430, ASU32_11435.

## Reaction sequence 7
1. Acetyl-CoA <=> Acetyl phosphate. Acetyl-CoA + Orthophosphate <=> CoA + Acetyl phosphate (R00230, EC 2.3.1.8). Catalysed by phosphate acetyltransferase: ASU32_21445.
2. Acetyl phosphate <=> Acetate. ATP + Acetate <=> ADP + Acetyl phosphate (R00315, EC 2.7.2.1). Catalysed by acetate kinase: ASU32_21440.

## Reaction sequence 8 (genes listed for only part of it)
1. CO2 + D-Ribulose 1,5-bisphosphate => 3-Phospho-D-glycerate. Reaction R00024. No gene is listed for this step.
2. 3-Phospho-D-glycerate <=> 3-Phospho-D-glyceroyl phosphate. Reaction R01512 (ASU32_14005), as in step 7 of reaction sequence 2.
3. 3-Phospho-D-glyceroyl phosphate <=> D-Glyceraldehyde 3-phosphate. Reaction R01061 (ASU32_14010, ASU32_15275, ASU32_18055), as in step 6 of reaction sequence 2.
4. D-Glyceraldehyde 3-phosphate <=> Glycerone phosphate. Reaction R01015 (ASU32_14000), as in step 5 of reaction sequence 2.
5. D-Glyceraldehyde 3-phosphate + Glycerone phosphate <=> D-Fructose 1,6-bisphosphate. Reaction R01068 (ASU32_02745, ASU32_18060), as in step 4 of reaction sequence 2.
6. D-Fructose 1,6-bisphosphate => D-Fructose 6-phosphate. D-Fructose 1,6-bisphosphate + H2O <=> D-Fructose 6-phosphate + Orthophosphate (R00762, EC 3.1.3.11). Catalysed by fructose-1,6-bisphosphatase II: ASU32_05955.
7. D-Fructose 6-phosphate + D-Glyceraldehyde 3-phosphate <=> D-Erythrose 4-phosphate + D-Xylulose 5-phosphate. Reaction R01067 (ASU32_13930), as in step 8 of reaction sequence 1.
8. D-Erythrose 4-phosphate + Glycerone phosphate => Sedoheptulose 1,7-bisphosphate. Sedoheptulose 1,7-bisphosphate <=> Glycerone phosphate + D-Erythrose 4-phosphate (R01829, EC 4.1.2.13). Catalysed by fructose-bisphosphate aldolase, class II: ASU32_02745, ASU32_18060.
9. From the product of step 7: D-Erythrose 4-phosphate + D-Fructose 6-phosphate <=> Sedoheptulose 7-phosphate + D-Glyceraldehyde 3-phosphate. Reaction R08575 (ASU32_13935), as in step 7 of reaction sequence 1.
10. From the product of step 8: Sedoheptulose 1,7-bisphosphate => Sedoheptulose 7-phosphate. Reaction R01845. No gene is listed for this step.
11. Sedoheptulose 7-phosphate + D-Glyceraldehyde 3-phosphate <=> D-Ribose 5-phosphate + D-Xylulose 5-phosphate. Reaction R01641 (ASU32_13930), as in step 6 of reaction sequence 1.
12. D-Ribose 5-phosphate <=> D-Ribulose 5-phosphate. Reaction R01056 (ASU32_07970), as in step 5 of reaction sequence 1.
13. From the product of step 11: D-Xylulose 5-phosphate <=> D-Ribulose 5-phosphate. Reaction R01529 (ASU32_14165), as in step 4 of reaction sequence 1.
14. D-Ribulose 5-phosphate => D-Ribulose 1,5-bisphosphate. Reaction R01523. No gene is listed for this step.

## Reaction sequence 9 (genes listed for only part of it)
1. Oxaloacetate + Propanoyl-CoA <=> 2-Methylcitrate. Reaction R00931. No gene is listed for this step.
2. 2-Methylcitrate => 2-Methyl-trans-aconitate. Reaction R11263. No gene is listed for this step.
3. 2-Methyl-trans-aconitate <=> (Z)-But-2-ene-1,2,3-tricarboxylate (R11264, EC 5.3.3.-). Catalysed by 2-methylaconitate isomerase: ASU32_22270.
4. (Z)-But-2-ene-1,2,3-tricarboxylate <=> (2S,3R)-3-Hydroxybutane-1,2,3-tricarboxylate. (2S,3R)-3-Hydroxybutane-1,2,3-tricarboxylate <=> (Z)-But-2-ene-1,2,3-tricarboxylate + H2O (R04425, EC 4.2.1.99). Catalysed by aconitate hydratase A / 2-methylisocitrate dehydratase: ASU32_11275.
5. (2S,3R)-3-Hydroxybutane-1,2,3-tricarboxylate <=> Succinate. (2S,3R)-3-Hydroxybutane-1,2,3-tricarboxylate <=> Pyruvate + Succinate (R00409, EC 4.1.3.30). Catalysed by isocitrate/methylisocitrate lyase: ASU32_20935.
6. Succinate <=> Fumarate. Reaction R02164 (ASU32_18230, ASU32_18235, ASU32_18220, ASU32_18225), as in step 8 of reaction sequence 3.
7. Fumarate <=> (S)-Malate. Reaction R01082 (ASU32_05925, aspA), as in step 9 of reaction sequence 3.
8. (S)-Malate => Oxaloacetate. Reaction R00361 (ASU32_07190, ASU32_09200), as in step 10 of reaction sequence 3.

## Reaction sequence 10 (genes listed for only part of it)
1. D-Gluconic acid => 2-Dehydro-3-deoxy-D-gluconate. Reaction R01538. No gene is listed for this step.
2. 2-Dehydro-3-deoxy-D-gluconate => 2-Dehydro-3-deoxy-6-phospho-D-gluconate. ATP + 2-Dehydro-3-deoxy-D-gluconate <=> ADP + 2-Dehydro-3-deoxy-6-phospho-D-gluconate (R01541, EC 2.7.1.45). Catalysed by 2-dehydro-3-deoxygluconokinase: ASU32_17135.
3. 2-Dehydro-3-deoxy-6-phospho-D-gluconate <=> D-Glyceraldehyde 3-phosphate + Pyruvate (R05605, EC 4.1.2.14). Catalysed by 2-dehydro-3-deoxyphosphogluconate aldolase / (4S)-4-hydroxy-2-oxoglutarate aldolase: ASU32_17120.
4. D-Glyceraldehyde 3-phosphate <=> 3-Phospho-D-glyceroyl phosphate. Reaction R01061 (ASU32_14010, ASU32_15275, ASU32_18055), as in step 6 of reaction sequence 2.
5. 3-Phospho-D-glyceroyl phosphate <=> 3-Phospho-D-glycerate. Reaction R01512 (ASU32_14005), as in step 7 of reaction sequence 2.

## Reaction sequence 11 (genes listed for only part of it)
1. Acetyl-CoA + Oxaloacetate <=> Citrate. Reaction R00351 (ASU32_04515, ASU32_04555, ASU32_09360, ASU32_09365), as in step 1 of reaction sequence 3.
2. Citrate => cis-Aconitate. Reaction R01325 (ASU32_11275), as in step 2 of reaction sequence 3.
3. cis-Aconitate => Isocitrate. Reaction R01900 (ASU32_11275), as in step 2 of reaction sequence 3.
4. Isocitrate => Glyoxylate. Isocitrate <=> Succinate + Glyoxylate (R00479, EC 4.1.3.1). Catalysed by isocitrate/methylisocitrate lyase: ASU32_20935.
5. Acetyl-CoA + Glyoxylate <=> (S)-Malate. (S)-Malate + CoA <=> Acetyl-CoA + H2O + Glyoxylate (R00472, EC 2.3.3.9). Catalysed by malate synthase: ASU32_12635.
6. (S)-Malate <=> Oxaloacetate. Reaction R00342. No gene is listed for this step.

## Further reactions
  Acetyl-CoA => Malonyl-CoA. ATP + Acetyl-CoA + HCO3- <=> ADP + Orthophosphate + Malonyl-CoA (R00742, EC 6.4.1.2). Catalysed by acetyl-CoA carboxylase, biotin carboxylase subunit: ASU32_04295; acetyl-CoA carboxylase biotin carboxyl carrier protein: ASU32_04300; acetyl-CoA/propionyl-CoA/long-chain acyl-CoA carboxylase, biotin carboxylase, biotin carboxyl carrier protein: ASU32_17905.
  3-Hydroxypropionyl-CoA => Propenoyl-CoA. 3-Hydroxypropionyl-CoA <=> Propenoyl-CoA + H2O (R03045, EC 4.2.1.17). Catalysed by 3-hydroxyacyl-CoA dehydrogenase / enoyl-CoA hydratase / 3-hydroxybutyryl-CoA epimerase: ASU32_01915, ASU32_23720.
  Crotonoyl-CoA <=> (S)-3-Hydroxybutanoyl-CoA. (S)-3-Hydroxybutanoyl-CoA <=> Crotonoyl-CoA + H2O (R03026, EC 4.2.1.17). Catalysed by 3-hydroxyacyl-CoA dehydrogenase / enoyl-CoA hydratase / 3-hydroxybutyryl-CoA epimerase: ASU32_01915, ASU32_23720.
  (S)-3-Hydroxybutanoyl-CoA <=> Acetoacetyl-CoA. (S)-3-Hydroxybutanoyl-CoA + NAD+ <=> Acetoacetyl-CoA + NADH + H+ (R01975, EC 1.1.1.35). Catalysed by 3-hydroxyacyl-CoA dehydrogenase / enoyl-CoA hydratase / 3-hydroxybutyryl-CoA epimerase: ASU32_01915, ASU32_23720.
  Acetoacetyl-CoA <=> Acetyl-CoA. 2 Acetyl-CoA <=> CoA + Acetoacetyl-CoA (R00238, EC 2.3.1.16, 2.3.1.9). Catalysed by acetyl-CoA C-acetyltransferase: ASU32_01910, ASU32_02320, ASU32_06500, ASU32_07140, ASU32_09970, ASU32_21750, ASU32_21785, ASU32_21835, ASU32_23715.
  Phosphoenolpyruvate => Oxaloacetate. Orthophosphate + Oxaloacetate <=> H2O + Phosphoenolpyruvate + CO2 (R00345, EC 4.1.1.31). Catalysed by phosphoenolpyruvate carboxylase: ASU32_13990.
  (2S)-Ethylmalonyl-CoA <=> (2R)-Ethylmalonyl-CoA (R09979, EC 5.1.99.1). Catalysed by methylmalonyl-CoA/ethylmalonyl-CoA epimerase: ASU32_07135.
  Pyruvate => Oxaloacetate. ATP + Pyruvate + HCO3- <=> ADP + Orthophosphate + Oxaloacetate (R00344, EC 6.4.1.1). Catalysed by pyruvate carboxylase: ASU32_18360.
  Hydrogen peroxide => Oxygen. 2 Hydrogen peroxide <=> Oxygen + 2 H2O (R00009, EC 1.11.1.6). Catalysed by catalase: ASU32_16495, ASU32_16805.
  Glycine => L-Serine. 5,10-Methylenetetrahydrofolate + Glycine + H2O <=> Tetrahydrofolate + L-Serine (R00945, EC 2.1.2.1). Catalysed by glycine hydroxymethyltransferase: ASU32_05875.
  Acetate => Acetyl-CoA. ATP + Acetate + CoA <=> AMP + Diphosphate + Acetyl-CoA (R00235, EC 6.2.1.1). Catalysed by acetyl-CoA synthetase: ASU32_06310, ASU32_22185.
  10-Formyltetrahydrofolate => 5,10-Methenyltetrahydrofolate. 5,10-Methenyltetrahydrofolate + H2O <=> 10-Formyltetrahydrofolate + H+ (R01655, EC 3.5.4.9). Catalysed by methylenetetrahydrofolate dehydrogenase (NADP+) / methenyltetrahydrofolate cyclohydrolase: ASU32_18340.
  5,10-Methenyltetrahydrofolate => 5,10-Methylenetetrahydrofolate. 5,10-Methylenetetrahydrofolate + NADP+ <=> 5,10-Methenyltetrahydrofolate + NADPH (R01220, EC 1.5.1.5). Catalysed by methylenetetrahydrofolate dehydrogenase (NADP+) / methenyltetrahydrofolate cyclohydrolase: ASU32_18340.
  5,10-Methylenetetrahydrofolate => 5-Methyltetrahydrofolate. 5-Methyltetrahydrofolate + NAD+ <=> 5,10-Methylenetetrahydrofolate + NADH + H+ (R07168, EC 1.5.1.54). Catalysed by methylenetetrahydrofolate reductase (NADH): ASU32_14625.
  Propanoyl-CoA => Propenoyl-CoA. Propanoyl-CoA + Oxygen <=> Propenoyl-CoA + Hydrogen peroxide (R12356, EC 1.3.3.6). Catalysed by acyl-CoA oxidase: ASU32_03510.
  3-Oxopropanoate => Acetyl-CoA. 3-Oxopropanoate + CoA + NAD+ <=> Acetyl-CoA + CO2 + NADH + H+ (R00705, EC 1.2.1.18, 1.2.1.27). Catalysed by malonate-semialdehyde dehydrogenase (acetylating) / methylmalonate-semialdehyde dehydrogenase: ASU32_06315, ASU32_15975.
  3-Oxopropanoate => Acetyl-CoA. 3-Oxopropanoate + CoA + NADP+ <=> Acetyl-CoA + CO2 + NADPH + H+ (R00706, EC 1.2.1.18). Catalysed by malonate-semialdehyde dehydrogenase (acetylating) / methylmalonate-semialdehyde dehydrogenase: ASU32_06315, ASU32_15975.
  D-Ribose 5-phosphate <=> 5-Phospho-alpha-D-ribose 1-diphosphate. ATP + D-Ribose 5-phosphate <=> AMP + 5-Phospho-alpha-D-ribose 1-diphosphate (R01049, EC 2.7.6.1). Catalysed by ribose-phosphate pyrophosphokinase: ASU32_05495.
  Pyruvate => Acetyl-CoA. Pyruvate + CoA + NAD+ <=> Acetyl-CoA + CO2 + NADH + H+ (R00209, EC 1.2.1.104). Catalysed by pyruvate dehydrogenase E1 component: ASU32_15175, ASU32_18905; dihydrolipoyl dehydrogenase: ASU32_20960; pyruvate dehydrogenase E2 component (dihydrolipoyllysine-residue acetyltransferase): ASU32_14935.
  Butanoyl-CoA => Crotonoyl-CoA. Butanoyl-CoA + FAD <=> FADH2 + Crotonoyl-CoA (R01175, EC 1.3.3.6). Catalysed by acyl-CoA oxidase: ASU32_03510.
  (S)-3-Hydroxybutanoyl-CoA <=> Acetoacetyl-CoA. (S)-3-Hydroxybutanoyl-CoA + NADP+ <=> Acetoacetyl-CoA + NADPH + H+ (R01976, EC 1.1.1.157). Catalysed by 3-hydroxybutyryl-CoA dehydrogenase: ASU32_07700, ASU32_12220, ASU32_20930.
  2-Oxoglutarate => Succinyl-CoA. 2-Oxoglutarate + CoA + NAD+ <=> Succinyl-CoA + CO2 + NADH + H+ (R08549, EC 1.2.1.105). Catalysed by dihydrolipoyl dehydrogenase: ASU32_20960; 2-oxoglutarate dehydrogenase E2 component (dihydrolipoamide succinyltransferase): ASU32_18900; multifunctional 2-oxoglutarate metabolism enzyme: kgd.
  alpha-D-Glucose 6-phosphate <=> beta-D-Fructose 6-phosphate (R02740, EC 5.3.1.9). Catalysed by glucose-6-phosphate isomerase: ASU32_04740.
  L-Serine => Ammonia + Pyruvate. L-Serine <=> Pyruvate + Ammonia (R00220, EC 4.3.1.17, 4.3.1.19). Catalysed by L-serine dehydratase: ASU32_01770; threonine dehydratase: ASU32_10790.
  Formate => CO2. Formate + NAD+ <=> H+ + CO2 + NADH (R00519, EC 1.17.1.9). Catalysed by formate dehydrogenase: ASU32_05475; formate dehydrogenase major subunit: ASU32_06250, ASU32_06255; formate dehydrogenase iron-sulfur subunit: ASU32_06260.
  D-Gluconic acid => 6-Phospho-D-gluconate. ATP + D-Gluconic acid <=> ADP + 6-Phospho-D-gluconate (R01737, EC 2.7.1.12). Catalysed by gluconokinase: ASU32_11560.
  Formaldehyde => Formate. 2 Formaldehyde + H2O <=> Formate + Methanol (R00614, EC 1.2.98.1). Catalysed by formaldehyde dismutase / methanol dehydrogenase: ASU32_17935.
  Formaldehyde => Formate. S-(Hydroxymethyl)glutathione + NAD+ <=> S-Formylglutathione + NADH + H+ (R06983, EC 1.1.1.284). Catalysed by S-(hydroxymethyl)glutathione dehydrogenase / alcohol dehydrogenase: ASU32_16265.
  Formamide => Formate + Ammonia. Formamide + H2O <=> Formate + Ammonia (R00524, EC 3.5.1.49). Catalysed by formamidase: ASU32_09315.

Name of this pathway: Carbon metabolism - Tsukamurella tyrosinosolvens
KEGG pathway tsm01200
Class: Pathway map

## Modules complete in this genome
  Serine biosynthesis, glycerate-3P => serine (M00020)
  Citrate cycle, first carbon oxidation, oxaloacetate => 2-oxoglutarate (M00010)
  Citrate cycle, second carbon oxidation, 2-oxoglutarate => oxaloacetate (M00011)
  Glycolysis, core module involving three-carbon compounds (M00002)
  Pentose phosphate pathway (Pentose phosphate cycle) (M00004)
  PRPP biosynthesis, ribose-5P => PRPP (M00005)
  Pentose phosphate pathway, oxidative phase, glucose-6P => ribulose-5P (M00006)
  Glycolysis (Embden-Meyerhof pathway), glucose => pyruvate (M00001)
  Pentose phosphate pathway, non-oxidative phase, fructose-6P => ribose-5P (M00007)
  Citrate cycle (TCA cycle, Krebs cycle) (M00009)
  Propanoyl-CoA metabolism, propanoyl-CoA => succinyl-CoA (M00741)
  Glycine cleavage system (M00621)
  Phosphate acetyltransferase-acetate kinase pathway, acetyl-CoA => acetate (M00579)
  Pyruvate oxidation, pyruvate => acetyl-CoA (M00307)
